One subsystem of 1307428.4 (emmamglass/PATHGENN), a genome-scale metabolic model of Fusobacterium nucleatum subsp. nucleatum ChDC F316: 6 reactions and 7 genes.
The model file names no subsystems; reactions are grouped by the subsystem or pathway that their identifiers have in BiGG, VMH, KEGG or MetaCyc, so a group may be only a fragment of its pathway.
Gene identifiers with a prefix, such as hmo:HM1_1592, appear to be sequence matches in KEGG and can belong to other species.

- UDP-N-acetylmuramoyl-L-alanyl-D-glutamyl-L-lysine + ATP + Ala-Ala <-> UDP-N-acetylmuramoyl-L-alanyl-D-glutamyl-L-lysyl-D-alanyl-D-alanine + ADP + Phosphate + H+ in the cytosol. Udp-N-Acetylmuramoyl-L-Alanyl-D-Glutamyl-L-Lysine:Alanyl-D-Alanine Ligase (Adp-Forming) (EC 6.3.2.10), encoded by hmo:HM1_1592 or halk:CUU95_12670 or fnu:FN1461 or slac:SKTS_14590.
- Bactoprenyl diphosphate + H2O -> Phosphate + 2 H+ + Undecaprenylphosphate in the cytosol. Undecaprenyl-diphosphate phosphohydrolase (EC 3.6.1.27), encoded by fnu:FN1702.
- Undecaprenylphosphate + UDPMurAc(oyl-L-Ala-D-gamma-Glu-L-Lys-D-Ala-D-Ala) <-> MurAc(oyl-L-Ala-D-gamma-Glu-L-Lys-D-Ala-D-Ala)-diphospho- undecaprenol + UMP in the cytosol. Udpmurac(Oyl-L-Ala-D-Gamma-Glu-L-Lys-D-Ala-D-Ala):Undecaprenyl-Phosphate Phospho-N-Acetylmuramoyl-Pentapeptide-Transferase (EC 2.7.8.13), encoded by fnu:FN1459.
- Undecaprenylphosphate + UDP-N-acetylmuramoyl-L-alanyl-D-glutamyl-6-carboxy-L-lysyl-D-alanyl- D-alanine <-> Undecaprenyl-diphospho-N-acetylmuramoyl-L-alanyl-D-glutamyl-meso-2-6-diaminopimeloyl-D-alanyl-D-alanine + UMP in the cytosol. Udp-N-Acetylmuramoyl-L-Alanyl-Gamma-D-Glutamyl-Meso-2,6-Diaminopimeloyl-D-Alanyl-D-Alanine:Undecaprenyl-Phosphate Phospho-N-Acetylmuramoyl-Pentapeptide-Transferase (EC 2.7.8.13), encoded by fnu:FN1459.
- Undecaprenyl-diphospho-N-acetylmuramoyl-L-alanyl-D-glutamyl-meso-2-6-diaminopimeloyl-D-alanyl-D-alanine + UDP-N-acetylglucosamine <-> Undecaprenyl-diphospho-N-acetylmuramoyl--N-acetylglucosamine-L-ala-D-glu-meso-2-6-diaminopimeloyl-D-ala-D-ala + UDP in the cytosol. Udp-N-Acetyl-D-Glucosamine:Undecaprenyl-Diphospho-N-Acetylmuramoyl-L-Alanyl-Gamma-D-Glutamyl-Meso-2,6-Diaminopimeloyl-D-Alanyl-D-Alanine 4-Beta-N-Acetylglucosaminlytransferase (EC 2.4.1.227), encoded by fnu:FN1457.
- UDP-N-acetylglucosamine + MurAc(oyl-L-Ala-D-gamma-Glu-L-Lys-D-Ala-D-Ala)-diphospho- undecaprenol <-> Undecaprenyl-diphospho-N-acetylmuramoyl-(N-acetylglucosamine)-L-alanyl-gamma-D-glutamyl-L-lysyl-D-alanyl-D-alanine + UDP in the cytosol. Udp-N-Acetyl-D-Glucosamine:N-Acetyl-Alpha-D-Muramyl(Oyl-L-Ala-Gamma-D-Glu-L-Lys-D-Ala-D-Ala)-Diphosphoundecaprenol 4-Beta-N-Acetylglucosaminlytransferase (EC 2.4.1.227), encoded by fnu:FN1457.

Genes: hmo:HM1_1592, halk:CUU95_12670, fnu:FN1461, slac:SKTS_14590, fnu:FN1459, fnu:FN1702, fnu:FN1457

Subsystem: Peptidoglycan biosynthesis